A KEGG organism pathway
Organism: Bacillus subtilis subsp. spizizenii W23 (Prokaryotes > Bacteria > Bacilli > Bacillus)
Derived from the reference map by orthology, which does not show that the pathway is active here.

[Reaction sequence 1 (genes listed for only part of it)]
Step 1: Triacylglycerol => 1,2-Diacyl-sn-glycerol. Triacylglycerol + H2O <=> 1,2-Diacyl-sn-glycerol + Fatty acid (R02250, EC 3.1.1.3). Catalysed by triacylglycerol lipase: estA (BSUW23_01380), estB (BSUW23_04215).
Step 2: 1,2-Diacyl-sn-glycerol => 1-Acylglycerol. 1,2-Diacyl-sn-glycerol + H2O <=> 1-Acylglycerol + Fatty acid (R02687, EC 3.1.1.3). Catalysed by triacylglycerol lipase: estA, estB.
Step 3: 1-Acylglycerol => Glycerol. Reaction R01351. No gene is listed for this step.

[Further reactions]
1-Acyl-sn-glycerol 3-phosphate => Phosphatidate. Phosphatidate + CoA <=> 1-Acyl-sn-glycerol 3-phosphate + Acyl-CoA (R02241, EC 2.3.1.51). Catalysed by 1-acyl-sn-glycerol-3-phosphate acyltransferase: plsC (BSUW23_04815).
Glycerol => sn-Glycerol 3-phosphate. ATP + Glycerol <=> ADP + sn-Glycerol 3-phosphate (R00847, EC 2.7.1.30). Catalysed by glycerol kinase: glpK (BSUW23_04690).
Acyl phosphate + sn-Glycerol 3-phosphate => 1-Acyl-sn-glycerol 3-phosphate. Acyl phosphate + sn-Glycerol 3-phosphate <=> 1-Acyl-sn-glycerol 3-phosphate + Orthophosphate (R12241, EC 2.3.1.275). Catalysed by acyl phosphate:glycerol-3-phosphate acyltransferase: yneS (BSUW23_09290).
1,2-Diacyl-sn-glycerol => Phosphatidate. ATP + 1,2-Diacyl-sn-glycerol <=> ADP + Phosphatidate (R02240, EC 2.7.1.107). Catalysed by diacylglycerol kinase (ATP): dagK (BSUW23_03410).
1,2-Diacyl-sn-glycerol => 3-D-Glucosyl-1,2-diacylglycerol. UDP-glucose + 1,2-Diacyl-sn-glycerol <=> UDP + 3-D-Glucosyl-1,2-diacylglycerol (R02689, EC 2.4.1.315). Catalysed by processive 1,2-diacylglycerol beta-glucosyltransferase: ugtP (BSUW23_10730).
3-D-Glucosyl-1,2-diacylglycerol => Diglucosyldiacylglycerol. 3-D-Glucosyl-1,2-diacylglycerol + UDP-glucose <=> Diglucosyldiacylglycerol + UDP (R04377, EC 2.4.1.315). Catalysed by processive 1,2-diacylglycerol beta-glucosyltransferase: ugtP.
Diglucosyldiacylglycerol => Glycerophosphoglycoglycerolipid. Phosphatidylglycerol + Diglucosyldiacylglycerol <=> 1,2-Diacyl-sn-glycerol + Glycerophosphoglycoglycerolipid (R05081, EC 2.7.8.20). Catalysed by lipoteichoic acid synthase: ltaSA (BSUW23_03695), yflE (BSUW23_03915), yqgS (BSUW23_12310), yvgJ (BSUW23_16345).
Digalactosyl-diacylglycerol => 1,2-Diacyl-3-beta-D-galactosyl-sn-glycerol. Digalactosyl-diacylglycerol + H2O <=> 1,2-Diacyl-3-beta-D-galactosyl-sn-glycerol + D-Galactose (R04470, EC 3.2.1.22). Catalysed by alpha-galactosidase: melA (BSUW23_14685).
alpha-Kojibiosyldiacylglycerol => Glycerophosphoglycoglycerolipid. Phosphatidylglycerol + alpha-Kojibiosyldiacylglycerol <=> 1,2-Diacyl-sn-glycerol + Glycerophosphoglycoglycerolipid (R10849, EC 2.7.8.20). Catalysed by lipoteichoic acid synthase: ltaSA, yflE, yqgS, yvgJ.
D-Glyceraldehyde <=> D-Glycerate. D-Glyceraldehyde + NAD+ + H2O <=> D-Glycerate + NADH + H+ (R01752, EC 1.2.1.3). Catalysed by aldehyde dehydrogenase (NAD+): ywdH (BSUW23_18755), aldX (BSUW23_19900), dhaS (BSUW23_10320), aldY (BSUW23_19270).
D-Glycerate => 2-Phospho-D-glycerate. D-Glycerate + ATP <=> 2-Phospho-D-glycerate + ADP (R08572, EC 2.7.1.165). Catalysed by glycerate 2-kinase: glxK (BSUW23_19965).
Glycerol <=> D-Glyceraldehyde. Glycerol + NADP+ <=> D-Glyceraldehyde + NADPH + H+ (R01041, EC 1.1.1.2). Catalysed by alcohol dehydrogenase (NADP+): adhA (BSUW23_13040).
Acyl-[acyl-carrier protein] => Acyl phosphate. Acyl-[acyl-carrier protein] + Orthophosphate <=> Acyl phosphate + Acyl-carrier protein (R12240, EC 2.3.1.274). Catalysed by phosphate acyltransferase: plsX (BSUW23_08175).

Name of this pathway: Glycerolipid metabolism - Bacillus subtilis subsp. spizizenii W23
KEGG pathway bss00561
Class: Metabolism > Lipid metabolism
